# Cardiolipin Biosynthesis CL(14:1(9Z)/16:1(9Z)/18:2(9Z,12Z)/20:0) (SMP0097344, PW098367)

Organism: Drosophila melanogaster
Category: Metabolic

## Steps
1. NADH + Dihydroxyacetone phosphate + Hydrogen Ion => NAD + Glycerol 3-phosphate; catalysed by Glycerol-3-phosphate dehydrogenase [NAD(+)], cytoplasmic (Gpdh)
2. Myristoleoyl-CoA + Glycerol 3-phosphate => Coenzyme A + LPA(14:1(9Z)/0:0); catalysed by BcDNA.GH07066 (mino)
3. LPA(14:1(9Z)/0:0) + Palmitoleyl-CoA => Coenzyme A + PA(14:1(9Z)/16:1(9Z)); catalysed by 1-acyl-sn-glycerol-3-phosphate acyltransferase (Agpat1)
4. Transport: PA(14:1(9Z)/16:1(9Z)) [Mitochondrial Outer Membrane] => PA(14:1(9Z)/16:1(9Z)) [Mitochondrial Inner Membrane]
5. PA(14:1(9Z)/16:1(9Z)) + Cytidine triphosphate => CDP-DG(14:1(9Z)/16:1(9Z)) + Pyrophosphate; catalysed by Phosphatidate cytidylyltransferase (CdsA-RA); EC 2.7.7.41
6. CDP-DG(14:1(9Z)/16:1(9Z)) + Glycerol 3-phosphate => PGP(14:1(9Z)/16:1(9Z)) + Cytidine monophosphate; catalysed by CDP-diacylglycerol--glycerol-3-phosphate 3-phosphatidyltransferase (PL D); EC 2.7.8.5
7. PGP(14:1(9Z)/16:1(9Z)) + Water => PG(14:1(9Z)/16:1(9Z)) + Phosphate; catalysed by Phosphatidylglycerophosphatase and protein-tyrosine phosphatase 1 (PTPMT1)
8. PG(14:1(9Z)/16:1(9Z)) + CDP-DG(18:2(9Z,12Z)/20:0) => Cytidine monophosphate + CL(14:1(9Z)/16:1(9Z)/18:2(9Z,12Z)/20:0); catalysed by Probable cardiolipin synthase (CMP-forming) (CLS)

## Linked pathways
Glycolysis via Dihydroxyacetone phosphate

## Proteins
Phosphatidate cytidylyltransferase (CdsA-RA, B6IDT4); BcDNA.GH07066 (mino, Q9Y137); 1-acyl-sn-glycerol-3-phosphate acyltransferase (Agpat1, Q9VYJ4); Glycerol-3-phosphate dehydrogenase [NAD(+)], cytoplasmic (Gpdh, Q9VML0); CDP-diacylglycerol--glycerol-3-phosphate 3-phosphatidyltransferase (PL D, Q9VE36); Phosphatidylglycerophosphatase and protein-tyrosine phosphatase 1 (PTPMT1, Q9VCI6); Probable cardiolipin synthase (CMP-forming) (CLS, Q9VBN4)

## Metabolites
CDP-DG(14:1(9Z)/16:1(9Z)); CDP-DG(18:2(9Z,12Z)/20:0); CL(14:1(9Z)/16:1(9Z)/18:2(9Z,12Z)/20:0); Coenzyme A; Cytidine monophosphate; Cytidine triphosphate; Dihydroxyacetone phosphate; Glycerol 3-phosphate; Hydrogen Ion; LPA(14:1(9Z)/0:0); Myristoleoyl-CoA; NAD; NADH; PA(14:1(9Z)/16:1(9Z)); PG(14:1(9Z)/16:1(9Z)); PGP(14:1(9Z)/16:1(9Z)); Palmitoleyl-CoA; Phosphate; Pyrophosphate; Water

## Summary
Cardiolipin (CL) is an important component of the inner mitochondrial membrane where it constitutes about 20% of the total lipid composition. It is essential for the optimal function of numerous enzymes that are involved in mitochondrial energy metabolism (Wikipedia). Cardiolipin biosynthesis occurs mainly in the mitochondria, but there also exists an alternative synthesis route for CDP-diacylglycerol that takes place in the endoplasmic reticulum. This second route may supplement this pathway. All membrane-localized enzymes are coloured dark green in the image. First, dihydroxyacetone phosphate (or glycerone phosphate) from glycolysis is used by the cytosolic enzyme glycerol-3-phosphate dehydrogenase [NAD(+)] to synthesize sn-glycerol 3-phosphate. Second, the mitochondrial outer membrane enzyme glycerol-3-phosphate acyltransferase esterifies an acyl-group to the sn-1 position of sn-glycerol 3-phosphate to form 1-acyl-sn-glycerol 3-phosphate (lysophosphatidic acid or LPA). Third, the enzyme 1-acyl-sn-glycerol-3-phosphate acyltransferase converts LPA into phosphatidic acid (PA or 1,2-diacyl-sn-glycerol 3-phosphate) by esterifying an acyl-group to the sn-2 position of the glycerol backbone. PA is then transferred to the inner mitochondrial membrane to continue cardiolipin synthesis. Fourth, magnesium-dependent phosphatidate cytidylyltransferase catalyzes the conversion of PA into CDP-diacylglycerol. Fifth, CDP-diacylglycerol--glycerol-3-phosphate 3-phosphatidyltransferase synthesizes phosphatidylglycerophosphate (PGP). Sixth, phosphatidylglycerophosphatase and protein-tyrosine phosphatase dephosphorylates PGP to form phosphatidylglycerol (PG). Last, cardiolipin synthase catalyzes the synthesis of cardiolipin by transferring a phosphatidyl group from a second CDP-diacylglycerol to PG. It requires a divalent metal cation cofactor.